output_orthofinder_from_ec042 (PaulineGHG/aucomana): adenine and adenosine salvage III
Organism: an organism or community that the file does not name
4 reactions and 4 genes.

reaction | equation | compartment | EC | gene rule | PMID
ADENODEAMIN-RXN: adenosine deaminase | adenosine + H+ + H2O -> inosine + ammonium | cytosol | - | EcHS_A1698 | -
INOPHOSPHOR-RXN: purine nucleoside phosphorylase | inosine + phosphate <-> hypoxanthine + α-D-ribose-1-phosphate | cytosol | - | EcHS_A4619 | -
HYPOXANPRIBOSYLTRAN-RXN: xanthine phosphoribosyltransferase | hypoxanthine + 5-phospho-α-D-ribose 1-diphosphate -> IMP + diphosphate | cytosol | - | (EcHS_A0129) or (EcHS_A0265) | -
ADENPHOSPHOR-RXN: purine nucleoside phosphorylase | adenosine + phosphate <-> adenine + α-D-ribose-1-phosphate | cytosol | - | EcHS_A4619 | -